Glycolysis / Gluconeogenesis in Macromonas bipunctata
Subsystem of 183670.0 (lanl/friendlyNets), a genome-scale metabolic model of Macromonas bipunctata. It holds 16 reactions and 18 genes.
The model file names no subsystems; reactions are grouped by the subsystem or pathway that their identifiers have in BiGG, VMH, KEGG or MetaCyc, so a group may be only a fragment of its pathway.

1. D-Glyceraldehyde-3-phosphate:NAD+ oxidoreductase(phosphorylating) (rxn00781_c0), EC 1.2.1.12, 1.2.1.59
   NAD + Phosphate + Glyceraldehyde3-phosphate <=> 1,3-Bisphospho-D-glycerate + NADH + H+  (cytosol)
   Genes: WP_101102354.1

2. ATP:3-phospho-D-glycerate 1-phosphotransferase (rxn01100_c0), EC 2.7.2.3
   3-Phosphoglycerate + ATP <=> ADP + 1,3-Bisphospho-D-glycerate  (cytosol)
   Genes: WP_101103439.1

3. GTP:oxaloacetate carboxy-lyase (adding GTP;phosphoenolpyruvate-forming) (rxn00305_c0), EC 4.1.1.32
   Oxaloacetate + GTP => CO2 + GDP + Phosphoenolpyruvate  (cytosol)
   Genes: WP_101103245.1

4. 2-phospho-D-glycerate hydro-lyase (phosphoenolpyruvate-forming) (rxn00459_c0), EC 4.2.1.11
   2-Phospho-D-glycerate <=> H2O + Phosphoenolpyruvate  (cytosol)
   Genes: WP_101101665.1

5. beta-D-Glucose 6-phosphate ketol-isomerase (rxn02380_c0), EC 5.3.1.9
   beta-D-Glucose 6-phosphate <=> D-fructose-6-phosphate  (cytosol)
   Genes: WP_101102941.1

6. (S)-Lactate:NAD+ oxidoreductase (rxn00499_c0), EC 1.1.1.27
   NAD + L-Lactate <=> NADH + Pyruvate + H+  (cytosol)
   Genes: WP_101103133.1

7. ATP:pyruvate 2-O-phosphotransferase (rxn00148_c0), EC 2.7.1.40
   ATP + Pyruvate => ADP + Phosphoenolpyruvate + H+  (cytosol)
   Genes: WP_101102365.1

8. pyruvate:thiamin diphosphate acetaldehydetransferase (decarboxylating) (rxn00011_c0), EC 1.2.4.1, 2.2.1.6, 4.1.1.1
   Pyruvate + TPP + H+ => CO2 + 2-Hydroxyethyl-ThPP  (cytosol)
   Genes: (WP_101101635.1 and WP_101101633.1) or WP_101101784.1

9. 2-(alpha-Hydroxyethyl)thiamine diphosphate:lipoamide (rxn02342_c0), EC 1.2.4.1
   Lipoamide + 2-Hydroxyethyl-ThPP <=> TPP + S-Acetyldihydrolipoamide  (cytosol)
   Genes: WP_101101784.1

10. acetyl-CoA:enzyme N6-(dihydrolipoyl)lysine S-acetyltransferase (rxn01871_c0), EC 2.3.1.12
   Acetyl-CoA + Dihydrolipoamide <=> CoA + S-Acetyldihydrolipoamide  (cytosol)
   Genes: WP_101101786.1

11. D-glyceraldehyde-3-phosphate aldose-ketose-isomerase (rxn00747_c0), EC 5.3.1.1
   Glyceraldehyde3-phosphate <=> Glycerone-phosphate  (cytosol)
   Genes: WP_101102225.1

12. 2-Phospho-D-glycerate 2,3-phosphomutase (rxn01106_c0), EC 5.4.2.1, 5.4.2.11, 5.4.2.12
   2-Phospho-D-glycerate <=> 3-Phosphoglycerate  (cytosol)
   Genes: WP_101101421.1 or WP_101102745.1

13. Ethanol:NAD+ oxidoreductase (rxn00543_c0), EC 1.1.1.1, 1.1.1.71
   Ethanol + NAD <=> NADH + H+ + Acetaldehyde  (cytosol)
   Genes: WP_101101448.1

14. Acetaldehyde:NADP+ oxidoreductase (rxn00507_c0), EC 1.2.1.3, 1.2.1.4, 1.2.1.5
   H2O + NADP + Acetaldehyde <=> NADPH + Acetate + 2 H+  (cytosol)
   Genes: WP_101103306.1

15. Acetate:CoA ligase (AMP-forming) (rxn00175_c0), EC 6.2.1.1
   ATP + CoA + Acetate => PPi + AMP + Acetyl-CoA + H+  (cytosol)
   Genes: WP_101102592.1

16. alpha-D-Glucose 1-phosphate 1,6-phosphomutase (rxn00704_c0), EC 5.4.2.2, 5.4.2.5
   Glucose-1-phosphate <=> D-glucose-6-phosphate  (cytosol)
   Genes: WP_101101832.1